# Nitrogen metabolism - Stenotrophomonas maltophilia JV3
KEGG pathway buj00910
Organism: Stenotrophomonas maltophilia JV3 (Prokaryotes > Bacteria > other Gammaproteobacteria > Stenotrophomonas)
Derived from the reference map by orthology, which does not show that the pathway is active here.
Class: Metabolism > Energy metabolism

## Dissimilatory nitrate reduction, nitrate => ammonia (module M00530, partly present)
Step 1: Nitrate => Nitrite. Nitrite + Acceptor + H2O <=> Nitrate + Reduced acceptor (R00798, EC 1.7.99.-). Catalysed by nitrate reductase / nitrite oxidoreductase, alpha subunit: BurJV3_2292; nitrate reductase / nitrite oxidoreductase, beta subunit: BurJV3_2291; nitrate reductase gamma subunit: BurJV3_2289. Alternatively: Nitrate + Hydroquinone <=> Nitrite + Quinone + H2O (R09497, EC 1.7.5.1). Catalysed by nitrate reductase / nitrite oxidoreductase, alpha subunit: BurJV3_2292; nitrate reductase / nitrite oxidoreductase, beta subunit: BurJV3_2291; nitrate reductase gamma subunit: BurJV3_2289.
Step 2: Nitrite => Ammonia. Reaction R00787 or R05712. No gene is listed for this step.

## Further reactions
* Ammonia => L-Glutamine. ATP + L-Glutamate + Ammonia <=> ADP + Orthophosphate + L-Glutamine (R00253, EC 6.3.1.2). Catalysed by glutamine synthetase: BurJV3_0104, BurJV3_1331.
* L-Glutamate <=> Ammonia. L-Glutamate + NAD+ + H2O <=> 2-Oxoglutarate + Ammonia + NADH + H+ (R00243, EC 1.4.1.2). Catalysed by glutamate dehydrogenase: BurJV3_2618.
* L-Glutamate <=> Ammonia. L-Glutamate + NADP+ + H2O <=> 2-Oxoglutarate + Ammonia + NADPH + H+ (R00248, EC 1.4.1.13). Catalysed by glutamate synthase (NADPH) large chain: BurJV3_0063; glutamate synthase (NADPH) small chain: BurJV3_0062.
* L-Glutamine => L-Glutamate. 2 L-Glutamate + NADP+ <=> L-Glutamine + 2-Oxoglutarate + NADPH + H+ (R00114, EC 1.4.1.13). Catalysed by glutamate synthase (NADPH) large chain: BurJV3_0063; glutamate synthase (NADPH) small chain: BurJV3_0062.
* CO2 => HCO3-. HCO3- + H+ <=> CO2 + H2O (R10092, EC 4.2.1.1). Catalysed by carbonic anhydrase: BurJV3_2609.
* 2-Nitropropane => Nitrite. Ethylnitronate + Oxygen + Reduced FMN <=> Acetaldehyde + Nitrite + FMN + H2O (R00025, EC 1.13.12.16). Catalysed by nitronate monooxygenase: BurJV3_1136.

## Other genes on the map
* BurJV3_2287: major facilitator superfamily MFS_1 [K02575]
* BurJV3_2293: nitrite transporter [K02575]
